L-leucine degradation III in an organism or community that the file does not name
Subsystem of bin_041 (David-Lee86/min-com-choc), a genome-scale metabolic model of an organism or community that the file does not name. It holds 3 reactions and 5 genes.

1. 3-Methylbutanol:NAD(P) oxidoreductase (RXN-7693)
   3-methylbutanol + NAD+ ⇌ H+ + 3-methylbutanal + NADH  (cytosol)
   Genes: (bin_041_contig285_2401_2682_+) or (bin_041_contig285_2972_3169_+) or (bin_041_contig285_2144_2377_+) or (bin_041_contig285_2688_2930_+) or (bin_041_contig125_2922_3806_-)

2. L-Leucine:2-oxoglutarate aminotransferase (BRANCHED-CHAINAMINOTRANSFERLEU-RXN)
   L-leucine + 2-oxoglutarate ⇌ L-glutamate + 4-methyl-2-oxopentanoate  (cytosol)

3. 4-Methyl-2-oxopentanoate decarboxylase (RXN-7692)
   4-methyl-2-oxopentanoate + H+ → 3-methylbutanal + CO2  (cytosol)